Inorganic Ion Transport and Metabolism in Shewanella oneidensis
Subsystem of MR1 (Unsaif/metabolic_modelling_advancements), a genome-scale metabolic model of Shewanella oneidensis. It holds 42 reactions and 42 genes.
The model file names no subsystems; reactions are grouped by the subsystem or pathway that their identifiers have in BiGG, VMH, KEGG or MetaCyc, so a group may be only a fragment of its pathway.

- Arsenate + 2 Reduced glutathione => Arsenite + Oxidized glutathione + H2O in the cytosol. Arsenate reductase (EC 1.20.4.1), encoded by NP_718443.2.
- Calcium [cytosol] + H+ [periplasm] => H+ [cytosol] + Calcium [periplasm]. Calcium (Ca+2) transport out via proton antiport (periplasm), encoded by NP_716629.1.
- Calcium [cytosol] + Sodium [periplasm] <=> Sodium [cytosol] + Calcium [periplasm]. Calcium / sodium antiporter (1:1), encoded by NP_715994.1.
- H+ [cytosol] + 2 Chloride [periplasm] => 2 Chloride [cytosol] + H+ [periplasm]. Chloride transport out via proton antiport (2:1) (periplasm), encoded by NP_716922.1.
- Hydrogen cyanide + Thiosulfate => H+ + Sulfite + Thiocyanate in the periplasm. Cyanide sulfurtransferase (periplasmic) (EC 2.8.1.1), encoded by NP_718667.1.
- ATP [cytosol] + H2O [cytosol] + Fe3+ [periplasm] => ADP [cytosol] + Fe3+ [cytosol] + H+ [cytosol] + Phosphate [cytosol]. Iron (III) transport via ABC system (periplasm to cytoplasm) (EC 3.6.3.30), encoded by NP_716373.1 and NP_716374.1 and NP_716375.1.
- ATP [cytosol] + H2O [cytosol] + Fe-enterobactin [periplasm] => ADP [cytosol] + Fe-enterobactin [cytosol] + H+ [cytosol] + Phosphate [cytosol]. Fe-enterobactin transport via ABC system (periplasm) (EC 3.6.3.34), no gene assigned.
- 2 Fe-enterobactin + Reduced FMN => 2 Enterochelin + 2 Fe2+ + FMN + 2 H+ in the cytosol. Fe-enterobactin reduction (Fe(III)-unloading), no gene assigned.
- Fe2+ [cytosol] + H+ [periplasm] => H+ [cytosol] + Fe2+ [periplasm]. Iron (Fe+2) transport out via proton antiport (periplasm), encoded by NP_719996.1.
- ATP [cytosol] + H2O [cytosol] + Fe2+ [periplasm] => ADP [cytosol] + Fe2+ [cytosol] + H+ [cytosol] + Phosphate [cytosol]. Iron (II) transport via ABC system (periplasm), encoded by NP_717393.1.
- 2 Fe-enterobactin + Reduced riboflavin => 2 Enterochelin + 2 Fe2+ + 2 H+ + Riboflavin in the cytosol. Fe-enterobactin reduction (Fe(III)-unloading), no gene assigned.
- Enterochelin [periplasm] + H+ [periplasm] => H+ [cytosol] + Enterochelin [extracellular space]. Enterochelin transport (secretion periplasm), encoded by NP_719435.1.
- Hg2+ [cytosol] + H+ [periplasm] => H+ [cytosol] + Hg2+ [periplasm]. Mercury (Hg+2) transport out via proton antiport (periplasm), encoded by NP_719996.1.
- Magnesium [periplasm] => Magnesium [cytosol]. Magnesium (+2) transport in via diffusion, encoded by NP_717548.1.
- ATP [cytosol] + H2O [cytosol] + Magnesium [periplasm] => ADP [cytosol] + H+ [cytosol] + Magnesium [cytosol] + Phosphate [cytosol]. Magnesium (Mg+2) ABC transporter (ubtake, periplasm) (EC 3.6.3.2), encoded by NP_716770.1.
- Mn2+ [cytosol] + H+ [periplasm] => H+ [cytosol] + Mn2+ [periplasm]. Manganese (Mn+2) transport out via proton antiport (periplasm), encoded by NP_717648.1 or NP_719996.1.
- ATP [cytosol] + H2O [cytosol] + Molybdate [periplasm] => ADP [cytosol] + H+ [cytosol] + Molybdate [cytosol] + Phosphate [cytosol]. Molybdate transport via ABC system (periplasm) (EC 3.6.3.29), encoded by (NP_719143.1 and NP_719144.1 and NP_719145.1) or (NP_719395.2 and NP_719396.1 and NP_719397.1) or (NP_719142.1 and NP_719143.1 and NP_719144.1 and NP_719145.1) or (NP_719143.1 and NP_719144.1 and NP_719145.1 and NP_720168.1) or (NP_720168.1 and NP_720169.2 and NP_720170.1 and NP_720171.1).
- Nitrous oxide [periplasm] <=> Nitrous oxide [cytosol]. Nitrious oxide transport (diffusion), spontaneous (no gene).
- 2 Sodium [cytosol] + 3 H+ [periplasm] => 3 H+ [cytosol] + 2 Sodium [periplasm]. Sodium proton antiporter (H:NA is 1.5) (periplasm), encoded by NP_718458.1.
- Sodium [cytosol] + 2 H+ [periplasm] => 2 H+ [cytosol] + Sodium [periplasm]. Sodium proton antiporter (H:NA is 2) (periplasm), encoded by NP_716956.1.
- Sodium [cytosol] + H+ [periplasm] => H+ [cytosol] + Sodium [periplasm]. Sodium transport out via proton antiport (cytoplasm to periplasm), encoded by NP_716629.1 or NP_716986.1 or NP_718123.1 or NP_720072.1.
- Ammonium [periplasm] <=> Ammonium [cytosol]. Ammonia reversible transport (periplasm), spontaneous (no gene).
- Nitrite [cytosol] + Nitrate [periplasm] => Nitrate [cytosol] + Nitrite [periplasm]. Nitrate transport in via nitrite antiport (periplasm), no gene assigned.
- Nitric oxide [periplasm] <=> Nitric oxide [cytosol]. NO transport (diffusion), spontaneous (no gene).
- O2 [periplasm] <=> O2 [cytosol]. O2 transport via diffusion (periplasm), spontaneous (no gene).
- H+ [periplasm] + Phosphate [periplasm] <=> H+ [cytosol] + Phosphate [cytosol]. Phosphate reversible transport via symport (periplasm), encoded by NP_716680.1.
- ATP [cytosol] + H2O [cytosol] + Phosphate [periplasm] => ADP [cytosol] + H+ [cytosol] + 2 Phosphate [cytosol]. Phosphate transport via ABC system (uptake, periplasm) (EC 3.6.3.27), encoded by NP_717173.1 and NP_717333.2 and NP_717334.1 and NP_717335.2.
- ATP [cytosol] + H2O [cytosol] + Salmochelin-S4-Fe-III [periplasm] => ADP [cytosol] + H+ [cytosol] + Phosphate [cytosol] + Salmochelin-S4-Fe-III [cytosol]. Salmochelin S4 Fe III transport via ABC system periplasm, no gene assigned.
- Reduced riboflavin + 2 Salmochelin-S4-Fe-III => 2 Fe2+ + 2 H+ + Riboflavin + 2 Salmochelin-S4 in the cytosol. Salmochelin S4 Fe III reduction Fe III unloading, no gene assigned.
- H+ [periplasm] + Salmochelin-S4 [periplasm] => H+ [cytosol] + Salmochelin-S4 [extracellular space]. Salmochelin S4 transport secretion periplasm, no gene assigned.
- H+ [periplasm] + Sulfate [periplasm] => H+ [cytosol] + Sulfate [cytosol]. Sulfate transport in via proton symport (periplasm to cytoplasm), encoded by NP_719100.1.
- ATP [cytosol] + H2O [cytosol] + Sulfate [periplasm] => ADP [cytosol] + H+ [cytosol] + Phosphate [cytosol] + Sulfate [cytosol]. Sulfate transport via ABC system (periplasm) (EC 3.6.3.25), encoded by (NP_719143.1 and NP_719144.1 and NP_719145.1) or (NP_719395.2 and NP_719396.1 and NP_719397.1) or (NP_719142.1 and NP_719143.1 and NP_719144.1 and NP_719145.1) or (NP_719143.1 and NP_719144.1 and NP_719145.1 and NP_720168.1) or (NP_720168.1 and NP_720169.2 and NP_720170.1 and NP_720171.1).
- ATP [cytosol] + H2O [cytosol] + Thiosulfate [periplasm] => ADP [cytosol] + H+ [cytosol] + Phosphate [cytosol] + Thiosulfate [cytosol]. Thiosulfate transport via ABC system (periplasm) (EC 3.6.3.25), encoded by (NP_719143.1 and NP_719144.1 and NP_719145.1) or (NP_719142.1 and NP_719143.1 and NP_719144.1 and NP_719145.1) or (NP_719143.1 and NP_719144.1 and NP_719145.1 and NP_720168.1) or (NP_720168.1 and NP_720169.2 and NP_720170.1 and NP_720171.1).
- Zinc [cytosol] + H+ [periplasm] => H+ [cytosol] + Zinc [periplasm]. Zinc (Zn+2) transport out via proton antiport (periplasm), encoded by NP_717648.1 or NP_719996.1.
- Cadmium [cytosol] + H+ [periplasm] => H+ [cytosol] + Cadmium [periplasm]. Cadmium (Cd+2) transport out via proton antiport (periplasm), encoded by NP_717648.1 or NP_719996.1.
- Cadmium [periplasm] => Cadmium [cytosol]. Cadmium (+2) transport in via permease (no H+), no gene assigned.
- Co2+ [cytosol] + H+ [periplasm] => H+ [cytosol] + Co2+ [periplasm]. Cobalt (Co+2) transport out via proton antiport (periplasm), encoded by NP_717648.1 or NP_719996.1.
- Co2+ [periplasm] => Co2+ [cytosol]. Cobalt transport in via permease (no H+), encoded by NP_717548.1.
- H+ [periplasm] + Potassium [periplasm] => H+ [cytosol] + Potassium [cytosol]. Potassium transport in via proton symport (periplasm), encoded by NP_715671.1 or NP_720426.1 or (NP_715666.1 and NP_715671.1) or (NP_715671.1 and NP_717410.1) or (NP_715666.1 and NP_715671.1 and NP_717410.1).
- Potassium [cytosol] + H+ [periplasm] => H+ [cytosol] + Potassium [periplasm]. Potassium transport out via proton antiport (periplasm), encoded by NP_716629.1 or NP_717098.1 or NP_717258.1 or NP_720072.1.
- Nickel [cytosol] + H+ [periplasm] => H+ [cytosol] + Nickel [periplasm]. Nickle (Ni+2) transport out via proton antiport (periplasm), encoded by NP_717648.1 or NP_719996.1.
- Nickel [periplasm] => Nickel [cytosol]. Nickel (+2) transport in via permease (no H+), encoded by NP_717548.1.